44749.0 (lanl/friendlyNets): Transport
Organism: Sporobacter termitidis
100 reactions and 165 genes.
The model file names no subsystems; reactions are grouped by the subsystem or pathway that their identifiers have in BiGG, VMH, KEGG or MetaCyc, so a group may be only a fragment of its pathway.

- Pb [cytosol] + H2O [cytosol] + ATP [cytosol] -> Pb [extracellular space] + ADP [cytosol] + Phosphate [cytosol] + H+ [cytosol]. Lead (Pb+2) ABC transporter, encoded by SHH54157.1 or SHH93263.1 or SHI18203.1 or SHH74298.1 or SHH74227.1 or SHI09512.1 or SHH88494.1 or SHH99348.1.
- Glycine [extracellular space] + H+ [extracellular space] <-> Glycine [cytosol] + H+ [cytosol]. glycine transport in/out via proton symport (EC 2.A.3.1.-), encoded by SHI16105.1.
- L-alanylglycine [extracellular space] + H2O [cytosol] + ATP [cytosol] -> L-alanylglycine [cytosol] + ADP [cytosol] + Phosphate [cytosol] + H+ [cytosol]. oligopeptide-transporting ATPase (EC 3.6.3.23, 3.A.1.5.-), encoded by SHI13088.1 or SHI04145.1 or SHI14869.1 or SHH97648.1 or SHH65347.1 or SHH88564.1 or SHH97174.1.
- ala-L-Thr-L [extracellular space] + H2O [cytosol] + ATP [cytosol] -> ala-L-Thr-L [cytosol] + ADP [cytosol] + Phosphate [cytosol] + H+ [cytosol]. Dipeptide transport via ABC system (ala-thr) (EC 3.A.1.5.-), encoded by SHI13088.1 or SHI04145.1 or SHI14869.1 or SHH97648.1 or SHH65347.1 or SHH88564.1 or SHH97174.1.
- PPi [cytosol] + H+ [cytosol] -> PPi [extracellular space] + H+ [extracellular space]. phosphate ABC transporter permease protein, encoded by SHH84336.1.
- ala-L-glu-L [extracellular space] + H2O [cytosol] + ATP [cytosol] -> ala-L-glu-L [cytosol] + ADP [cytosol] + Phosphate [cytosol] + H+ [cytosol]. Dipeptide transport via ABC system (ala-glu) (EC 3.A.1.5.-), encoded by SHI13088.1 or SHI04145.1 or SHI14869.1 or SHH97648.1 or SHH65347.1 or SHH88564.1 or SHH97174.1.
- Cd2+ [cytosol] + H2O [cytosol] + ATP [cytosol] -> Cd2+ [extracellular space] + ADP [cytosol] + Phosphate [cytosol] + H+ [cytosol]. Cadmium-translocating P-type ATPase (EC 3.6.3.3, 3.6.3.46, 3.A.3.-.-), encoded by SHH54157.1 or SHH93263.1 or SHI18203.1 or SHH74298.1 or SHH74227.1 or SHI09512.1 or SHH88494.1 or SHH99348.1.
- H+ [extracellular space] + K+ [extracellular space] + Cd2+ [cytosol] <-> H+ [cytosol] + K+ [cytosol] + Cd2+ [extracellular space]. cadminum transport out via antiport, encoded by SHI18368.1.
- Cbl [extracellular space] + H2O [cytosol] + ATP [cytosol] -> Cbl [cytosol] + ADP [cytosol] + Phosphate [cytosol] + H+ [cytosol]. Cob(1)alamin transport via ABC system (periplasm) (EC 3.6.3.33), encoded by SHI19277.1 or SHH74785.1 or SHH61483.1 or SHH97385.1 or (SHH85501.1 and SHH61462.1) or SHH74810.1 or SHH74761.1.
- chromate [cytosol] + H+ [extracellular space] <-> chromate [extracellular space] + H+ [cytosol]. chromate transport out via proton antiport (EC 2.A.51.-.-), encoded by SHH97770.1.
- Cys-Gly [extracellular space] + H2O [cytosol] + ATP [cytosol] -> Cys-Gly [cytosol] + ADP [cytosol] + Phosphate [cytosol] + H+ [cytosol]. oligopeptide-transporting ATPase (EC 3.6.3.23, 3.A.1.5.-), encoded by SHH97682.1 or SHI18233.1 or SHI02827.1 or SHI13088.1 or SHI04145.1 or SHI14869.1 or SHH97648.1 or SHH65347.1 or SHH88564.1 or SHH97174.1 or SHH96950.1 or SHI18224.1 or SHI04177.1 or SHH97210.1 or SHH96920.1 or SHH97661.1 or SHI18240.1 or SHH96836.1 or SHI17488.1 or SHH94814.1 or SHH99152.1 or SHI14514.1 or SHI02840.1 or SHI04162.1.
- NH3 [extracellular space] <-> NH3 [cytosol]. Ammonia transport via diffusion, encoded by SHH61270.1 or SHI15324.1.
- Ni2+ [extracellular space] + H2O [cytosol] + ATP [cytosol] -> Ni2+ [cytosol] + ADP [cytosol] + Phosphate [cytosol] + H+ [cytosol]. nickel transport via ABC system (EC 3.6.3.24, 7.2.2.i), encoded by SHH87569.1 or SHH97227.1 or SHH88581.1 or SHH96935.1 or SHH94801.1 or SHH99169.1 or SHH96851.1 or SHI17497.1 or SHI02854.1.
- Gly-Met [extracellular space] + H2O [cytosol] + ATP [cytosol] -> Gly-Met [cytosol] + ADP [cytosol] + Phosphate [cytosol] + H+ [cytosol]. oligopeptide-transporting ATPase (EC 3.6.3.23, 3.A.1.5.-), encoded by SHI13088.1 or SHI04145.1 or SHI14869.1 or SHH97648.1 or SHH65347.1 or SHH88564.1 or SHH97174.1.
- Phosphate [extracellular space] + H2O [cytosol] + ATP [cytosol] -> ADP [cytosol] + 2 Phosphate [cytosol] + H+ [cytosol]. phosphate-transporting ATPase (EC 3.6.3.27, 3.A.1.7.-, 7.3.2.1), encoded by SHH94132.1 or SHI23048.1 or SHH78688.1 or SHH62165.1 or SHI21502.1 or SHI03168.1 or SHH98392.1 or SHI17877.1 or SHI19792.1 or SHI07656.1 or SHI07646.1 or SHI07632.1 or SHI20613.1 or SHH84379.1.
- L-Methionine [extracellular space] + H2O [cytosol] + ATP [cytosol] -> L-Methionine [cytosol] + ADP [cytosol] + Phosphate [cytosol] + H+ [cytosol]. nonpolar-amino-acid-transporting ATPase (EC 3.6.3.22), encoded by SHH84788.1.
- Choline sulfate [extracellular space] + H2O [cytosol] + ATP [cytosol] -> Choline sulfate [cytosol] + ADP [cytosol] + Phosphate [cytosol] + H+ [cytosol]. Choline ABC transport, encoded by SHH65651.1.
- Choline [extracellular space] + H2O [cytosol] + ATP [cytosol] -> ADP [cytosol] + Phosphate [cytosol] + H+ [cytosol] + Choline [cytosol]. choline transport via ABC system, encoded by SHH65651.1.
- ala-L-asp-L [extracellular space] + H2O [cytosol] + ATP [cytosol] -> ala-L-asp-L [cytosol] + ADP [cytosol] + Phosphate [cytosol] + H+ [cytosol]. oligopeptide-transporting ATPase (EC 3.6.3.23, 3.A.1.5.-), encoded by SHI13088.1 or SHI04145.1 or SHI14869.1 or SHH97648.1 or SHH65347.1 or SHH88564.1 or SHH97174.1.
- Taurine [extracellular space] + H2O [cytosol] + ATP [cytosol] -> Taurine [cytosol] + ADP [cytosol] + Phosphate [cytosol] + H+ [cytosol]. ATP phosphohydrolase (taurine-importing) (EC 3.6.3.36, 3.A.1.17.-), encoded by SHH66431.1.
- Gly-Phe [extracellular space] + H2O [cytosol] + ATP [cytosol] -> ADP [cytosol] + Phosphate [cytosol] + H+ [cytosol] + Gly-Phe [cytosol]. Gly-Phe ABC transporters (EC 3.A.1.5.-), encoded by SHI13088.1 or SHI04145.1 or SHI14869.1 or SHH97648.1 or SHH65347.1 or SHH88564.1 or SHH97174.1.
- D-Serine [extracellular space] + H+ [extracellular space] <-> D-Serine [cytosol] + H+ [cytosol]. D-serine transport via proton symport (EC 2.A.3.1.-), encoded by SHI16105.1.
- Spermidine [extracellular space] + H2O [cytosol] + ATP [cytosol] -> Spermidine [cytosol] + ADP [cytosol] + Phosphate [cytosol] + H+ [cytosol]. spermidine transport via ABC system (EC 3.6.3.31), encoded by SHH93411.1 or SHH97083.1 or SHH98293.1 or SHH98085.1 or SHH93351.1 or SHH98076.1 or SHH93393.1 or SHH98279.1 or (SHI02123.1 and SHH98247.1) or SHH98262.1 or SHH98060.1 or SHH93369.1.
- L-Serine [extracellular space] + H+ [extracellular space] <-> L-Serine [cytosol] + H+ [cytosol]. SERt2 (EC 2.A.42.-.-), encoded by SHI16105.1.
- Ferrichrome [extracellular space] + H2O [cytosol] + ATP [cytosol] -> Ferrichrome [cytosol] + ADP [cytosol] + Phosphate [cytosol] + H+ [cytosol]. ferrichrome transport via ABC system, encoded by SHI14690.1.
- Gly-Cys [extracellular space] + H2O [cytosol] + ATP [cytosol] -> ADP [cytosol] + Phosphate [cytosol] + H+ [cytosol] + Gly-Cys [cytosol]. Gly-Cys ABC transporters (EC 3.A.1.5.-), encoded by SHI13088.1 or SHI04145.1 or SHI14869.1 or SHH97648.1 or SHH65347.1 or SHH88564.1 or SHH97174.1 or SHH58125.1 or SHH87527.1 or SHI14507.1 or SHI17485.1 or SHH94831.1 or SHI18247.1 or SHH96823.1 or SHH87547.1 or SHH58157.1 or SHI04131.1 or SHH97198.1 or SHI18660.1 or SHI22514.1 or SHI02812.1 or SHH94846.1 or SHH99136.1 or SHH96893.1 or SHI14498.1 or SHI18253.1 or SHH99119.1.
- Putrescine [extracellular space] + H2O [cytosol] + ATP [cytosol] -> ADP [cytosol] + Phosphate [cytosol] + H+ [cytosol] + Putrescine [cytosol]. putrescine transport via ABC system (EC 3.6.3.31), encoded by SHH93411.1 or SHH97083.1 or SHH98293.1 or SHH98085.1 or SHH93351.1 or SHH98076.1 or SHH93393.1 or SHH98279.1 or (SHI02123.1 and SHH98247.1) or SHH98262.1 or SHH98060.1 or SHH93369.1.
- NADH [cytosol] + 4.5 H+ [cytosol] + Ubiquinone-8 [cytosol] <-> NAD [cytosol] + 3.5 H+ [extracellular space] + Ubiquinol-8 [cytosol]. NADH dehydrogenase (ubiquinone-8 & 3.5 protons) (EC 1.6.5.3), encoded by SHH77773.1.
- Gly-Gln [extracellular space] + H2O [cytosol] + ATP [cytosol] -> ADP [cytosol] + Phosphate [cytosol] + H+ [cytosol] + Gly-Gln [cytosol]. oligopeptide-transporting ATPase (EC 3.6.3.23, 3.A.1.5.-), encoded by SHI13088.1 or SHI04145.1 or SHI14869.1 or SHH97648.1 or SHH65347.1 or SHH88564.1 or SHH97174.1.
- Riboflavin [extracellular space] + H+ [extracellular space] <-> H+ [cytosol] + Riboflavin [cytosol]. riboflavin transport in via proton symport, encoded by SHI19211.1.
- L-Arabinose [extracellular space] + H2O [cytosol] + ATP [cytosol] -> L-Arabinose [cytosol] + ADP [cytosol] + Phosphate [cytosol] + H+ [cytosol]. L-arabinose transport via ABC system, encoded by SHI22997.1 or SHI22991.1 or SHI23003.1.
- Vitamin B12r [extracellular space] + H2O [cytosol] + ATP [cytosol] -> Vitamin B12r [cytosol] + ADP [cytosol] + Phosphate [cytosol] + H+ [cytosol]. ATP phosphohydrolase (vitamin B12-importing) (EC 3.6.3.33), encoded by SHH85501.1 and SHH61462.1.
- D-Alanine [extracellular space] + H+ [extracellular space] <-> H+ [cytosol] + D-Alanine [cytosol]. D-alanine transport via proton symport (EC 2.A.3.1.-), encoded by SHI16105.1 or SHI16105.1.
- K+ [extracellular space] + H2O [cytosol] + ATP [cytosol] -> K+ [cytosol] + ADP [cytosol] + Phosphate [cytosol] + H+ [cytosol]. K(+)-importing ATPase (EC 3.6.3.10, 3.6.3.12, 7.2.2.d), encoded by SHI20276.1 or SHI20290.1 or SHI20284.1.
- Thyminose [extracellular space] + H2O [cytosol] + ATP [cytosol] -> Thyminose [cytosol] + ADP [cytosol] + Phosphate [cytosol] + H+ [cytosol]. monosaccharide-transporting ATPase (EC 3.6.3.17), encoded by SHI10141.1.
- Maltose [extracellular space] + H2O [cytosol] + ATP [cytosol] -> ADP [cytosol] + Phosphate [cytosol] + H+ [cytosol] + Maltose [cytosol]. Maltose-ABC transport (EC 3.6.3.18, 3.6.3.19, 3.A.1.1.-), encoded by SHH77353.1 or SHH97095.1 or SHH65596.1 or SHI02136.1 or SHH77333.1 or SHH97107.1.
- Phosphate [cytosol] + H+ [cytosol] -> Phosphate [extracellular space] + H+ [extracellular space]. Inorganic phosphate transporter (EC 2.A.20.-.-), encoded by SHH84336.1.
- Formate [extracellular space] + H+ [extracellular space] <-> Formate [cytosol] + H+ [cytosol]. formate transport in via proton symport, encoded by SHI16565.1.
- Ubiquinone-8 [cytosol] + Formate [cytosol] + 3 H+ [cytosol] -> Ubiquinol-8 [cytosol] + CO2 [cytosol] + 2 H+ [extracellular space]. formate dehydrogenase (quinone-8: 2 protons) (EC 1.2.2.1), encoded by SHH56110.1 or SHH56075.1.
- Gly-Tyr [extracellular space] + H2O [cytosol] + ATP [cytosol] -> ADP [cytosol] + Phosphate [cytosol] + H+ [cytosol] + Gly-Tyr [cytosol]. Gly-Try ABC transporters (EC 3.A.1.5.-), encoded by SHI13088.1 or SHI04145.1 or SHI14869.1 or SHH97648.1 or SHH65347.1 or SHH88564.1 or SHH97174.1.
- fe3 [extracellular space] + H2O [cytosol] + ATP [cytosol] -> fe3 [cytosol] + ADP [cytosol] + Phosphate [cytosol] + H+ [cytosol]. ATP phosphohydrolase (ferric-ion-transporting) (EC 3.6.3.30, 7.2.2.e), encoded by SHI18720.1.
- Na+ [extracellular space] + H+ [cytosol] <-> Na+ [cytosol] + H+ [extracellular space]. Proton sodium antiport, encoded by SHH65017.1 or SHI03076.1 or SHH65017.1 or SHI03076.1.
- Phosphonate [extracellular space] + H2O [cytosol] + ATP [cytosol] -> Phosphonate [cytosol] + ADP [cytosol] + Phosphate [cytosol] + H+ [cytosol]. phosphonate-transporting ATPase (EC 3.6.3.28, 7.3.2.2), encoded by SHI20180.1 or SHI20190.1 or SHI20187.1 or SHI20198.1.
- Mn2+ [extracellular space] + H+ [extracellular space] -> Mn2+ [cytosol] + H+ [cytosol]. manganese transport in via proton symport (EC 2.A.55.-.-), encoded by SHI09487.1 or SHI23524.1.
- 2-Demethylmenaquinol 8 [extracellular space] + H+ [cytosol] + (CH3)3NO [cytosol] <-> 2-Demethylmenaquinone 8 [extracellular space] + H2O [cytosol] + (CH3)3N [cytosol]. Trimethylamine N-oxide reductase (demethylmenaquinol 8) (periplasm), encoded by SHH73447.1.
- Menaquinol 8 [extracellular space] + H+ [cytosol] + (CH3)3NO [cytosol] <-> Menaquinone 8 [extracellular space] + H2O [cytosol] + (CH3)3N [cytosol]. Trimethylamine N-oxide reductase (menaquinol 8) (periplasm), encoded by SHH73447.1.
- Hg2+ [cytosol] + H2O [cytosol] + ATP [cytosol] -> Hg2+ [extracellular space] + ADP [cytosol] + Phosphate [cytosol] + H+ [cytosol]. Mercury (Hg+2) ABC transporter (periplasm), encoded by SHH54157.1 or SHH93263.1 or SHI18203.1 or SHH74298.1 or SHH74227.1 or SHI09512.1 or SHH88494.1 or SHH99348.1.
- Ala-Leu [extracellular space] + H2O [cytosol] + ATP [cytosol] -> ADP [cytosol] + Phosphate [cytosol] + H+ [cytosol] + Ala-Leu [cytosol]. oligopeptide-transporting ATPase (EC 3.6.3.23, 3.A.1.5.-), encoded by SHI13088.1 or SHI04145.1 or SHI14869.1 or SHH97648.1 or SHH65347.1 or SHH88564.1 or SHH97174.1.
- gly-asp-L [extracellular space] + H2O [cytosol] + ATP [cytosol] -> ADP [cytosol] + Phosphate [cytosol] + H+ [cytosol] + gly-asp-L [cytosol]. oligopeptide-transporting ATPase (EC 3.6.3.23), encoded by SHI13088.1 or SHI04145.1 or SHI14869.1 or SHH97648.1 or SHH65347.1 or SHH88564.1 or SHH97174.1.
- gly-pro-L [extracellular space] + H2O [cytosol] + ATP [cytosol] -> ADP [cytosol] + Phosphate [cytosol] + H+ [cytosol] + gly-pro-L [cytosol]. Dipeptide transport via ABC system (gly-pro-L) (EC 3.A.1.5.-), encoded by SHI13088.1 or SHI04145.1 or SHI14869.1 or SHH97648.1 or SHH65347.1 or SHH88564.1 or SHH97174.1.
- Gly-Leu [extracellular space] + H2O [cytosol] + ATP [cytosol] -> ADP [cytosol] + Phosphate [cytosol] + H+ [cytosol] + Gly-Leu [cytosol]. Gly-Leu ABC transporters (EC 3.A.1.5.-), encoded by SHI13088.1 or SHI04145.1 or SHI14869.1 or SHH97648.1 or SHH65347.1 or SHH88564.1 or SHH97174.1.
- L-Isoleucine [extracellular space] + H2O [cytosol] + ATP [cytosol] -> ADP [cytosol] + Phosphate [cytosol] + H+ [cytosol] + L-Isoleucine [cytosol]. nonpolar-amino-acid-transporting ATPase (EC 3.6.3.22), encoded by SHI12507.1 or SHI19743.1 or SHI19749.1 or SHI12516.1 or SHI19736.1 or SHI12497.1 or SHI19730.1 or SHI12489.1 or SHI19755.1 or SHI12527.1.
- BIOT [extracellular space] + H2O [cytosol] + ATP [cytosol] -> ADP [cytosol] + Phosphate [cytosol] + H+ [cytosol] + BIOT [cytosol]. Biotin ABC transporter, encoded by SHH55215.1.
- Vitamin B12 [extracellular space] + H2O [cytosol] + ATP [cytosol] -> Vitamin B12 [cytosol] + ADP [cytosol] + Phosphate [cytosol] + H+ [cytosol]. Vitamin ABC transport, encoded by SHI19277.1 or SHH74785.1 or SHH61483.1 or SHH97385.1 or SHH74810.1 or (SHH85501.1 and SHH61462.1) or SHH74761.1.
- gly-glu-L [extracellular space] + H2O [cytosol] + ATP [cytosol] -> ADP [cytosol] + Phosphate [cytosol] + H+ [cytosol] + gly-glu-L [cytosol]. Dipeptide transport via ABC system (gly-glu), encoded by SHI13088.1 or SHI04145.1 or SHI14869.1 or SHH97648.1 or SHH65347.1 or SHH88564.1 or SHH97174.1.
- Ala-Gln [extracellular space] + H2O [cytosol] + ATP [cytosol] -> ADP [cytosol] + Phosphate [cytosol] + H+ [cytosol] + Ala-Gln [cytosol]. oligopeptide-transporting ATPase (EC 3.6.3.23, 3.A.1.5.-), encoded by SHI13088.1 or SHI04145.1 or SHI14869.1 or SHH97648.1 or SHH65347.1 or SHH88564.1 or SHH97174.1.
- Uracil [extracellular space] + H+ [extracellular space] <-> H+ [cytosol] + Uracil [cytosol]. Uracil permease (EC 2.A.40.-.-), encoded by SHH77216.1 or SHH77216.1.
- met-L-ala-L [extracellular space] + H2O [cytosol] + ATP [cytosol] -> ADP [cytosol] + Phosphate [cytosol] + H+ [cytosol] + met-L-ala-L [cytosol]. Dipeptide transport via ABC system (met-ala) (EC 3.A.1.5.-), encoded by SHI13088.1 or SHI04145.1 or SHI14869.1 or SHH97648.1 or SHH65347.1 or SHH88564.1 or SHH97174.1.
- L-Valine [extracellular space] + H2O [cytosol] + ATP [cytosol] -> ADP [cytosol] + Phosphate [cytosol] + H+ [cytosol] + L-Valine [cytosol]. nonpolar-amino-acid-transporting ATPase (EC 3.6.3.22), encoded by SHI12507.1 or SHI19743.1 or SHI19749.1 or SHI12516.1 or SHI19736.1 or SHI12497.1 or SHI19730.1 or SHI12489.1 or SHI19755.1 or SHI12527.1.
- gly-asn-L [extracellular space] + H2O [cytosol] + ATP [cytosol] -> gly-asn-L [cytosol] + ADP [cytosol] + Phosphate [cytosol] + H+ [cytosol]. Dipeptide transport via ABC system (gly-asn) (EC 3.A.1.5.-), encoded by SHI13088.1 or SHI04145.1 or SHI14869.1 or SHH97648.1 or SHH65347.1 or SHH88564.1 or SHH97174.1.
- K+ [extracellular space] <-> K+ [cytosol]. Potassium uptake (EC 1.A.1.-.-), encoded by SHI12624.1.
- Ala-His [extracellular space] + H2O [cytosol] + ATP [cytosol] -> ADP [cytosol] + Phosphate [cytosol] + H+ [cytosol] + Ala-His [cytosol]. oligopeptide-transporting ATPase (EC 3.6.3.23, 3.A.1.5.-), encoded by SHI13088.1 or SHI04145.1 or SHI14869.1 or SHH97648.1 or SHH65347.1 or SHH88564.1 or SHH97174.1.
- Calomide [extracellular space] + H2O [cytosol] + ATP [cytosol] -> ADP [cytosol] + Phosphate [cytosol] + H+ [cytosol] + Calomide [cytosol]. Adenosylcobalamin transport via ABC system (periplasm) (EC 3.6.3.33), encoded by SHH74761.1 or SHI19277.1 or SHH74785.1 or SHH61483.1 or SHH97385.1 or SHH74810.1 or SHH85501.1 or SHH61462.1.
- Ala-Ala [extracellular space] + H2O [cytosol] + ATP [cytosol] -> ADP [cytosol] + Phosphate [cytosol] + H+ [cytosol] + Ala-Ala [cytosol]. D-alanyl-D-alanine (DalaDala) transport via ABC system (periplasm) (EC 3.6.3.23), encoded by SHH97682.1 or SHI18233.1 or SHI02827.1 or SHI13088.1 or SHH96950.1 or SHI18224.1 or SHI04177.1 or SHH97210.1 or SHH96920.1 or SHH97661.1 or SHI18240.1 or SHH96836.1 or SHI17488.1 or SHH94814.1 or SHH99152.1 or SHI14514.1 or SHI02840.1 or SHI04162.1.
- 2 Cl- [extracellular space] + H+ [cytosol] <-> 2 Cl- [cytosol] + H+ [extracellular space]. Chloride/proton antiport, encoded by SHH99598.1.
- H2O [cytosol] -> H2O [extracellular space]. H2Ot5, no gene assigned.
- O2 [extracellular space] <-> O2 [cytosol]. O2 transport via diffusion, no gene assigned.
- CO2 [extracellular space] <-> CO2 [cytosol]. CO2 transporter via diffusion, no gene assigned.
- H+ [extracellular space] + Adenosine [extracellular space] -> H+ [cytosol] + Adenosine [cytosol]. ADNt2r, no gene assigned.
- Ca2+ [extracellular space] + H+ [cytosol] -> Ca2+ [cytosol] + H+ [extracellular space]. calcium transport in/out via proton antiporter (EC 2.A.19.-.-), no gene assigned.
- GTP [extracellular space] -> GTP [cytosol]. GTP transport via diffusion (extracellular to periplasm), no gene assigned.
- 7-8-Diaminononanoate [cytosol] + H+ [cytosol] -> H+ [extracellular space] + 7-8-Diaminononanoate [extracellular space]. Transport of 7,8-diaminononanoate, extracellular, no gene assigned.
- 2 H+ [extracellular space] + Dephospho-CoA [extracellular space] -> 2 H+ [cytosol] + Dephospho-CoA [cytosol]. Dephospho-CoA transporter, no gene assigned.
- H2O [cytosol] + ATP [cytosol] + Heme [extracellular space] -> ADP [cytosol] + Phosphate [cytosol] + Heme [cytosol] + H+ [cytosol]. Heme transport via ABC system, no gene assigned.
- H+ [extracellular space] + Thiamin [extracellular space] -> H+ [cytosol] + Thiamin [cytosol]. Thiamine transporter, no gene assigned.
- NADP [extracellular space] -> NADP [cytosol]. NADP transporter, no gene assigned.
- H+ [extracellular space] + 8-Amino-7-oxononanoate [extracellular space] -> H+ [cytosol] + 8-Amino-7-oxononanoate [cytosol]. Transport of 8-amino-7-oxononanoate, extracellular, no gene assigned.
- dATP [extracellular space] -> dATP [cytosol]. Dinucleoside transport (dATP), no gene assigned.
- H+ [extracellular space] + Folate [extracellular space] -> H+ [cytosol] + Folate [cytosol]. folate transport via proton simport, no gene assigned.
- 1,2-Diacyl-sn-glycerol dioctadecanoyl [extracellular space] -> 1,2-Diacyl-sn-glycerol dioctadecanoyl [cytosol]. 1,2 diacylglycerol transport via flipping (periplasm to cytoplasm, n-C18:0), no gene assigned.
- H2O [cytosol] + ATP [cytosol] + Ciliatine [extracellular space] -> Ciliatine [cytosol] + ADP [cytosol] + Phosphate [cytosol] + H+ [cytosol]. 2-Aminoethylphosphonate transport via ABC system, no gene assigned.
- H+ [cytosol] + fe3 [extracellular space] -> H+ [extracellular space] + fe3 [cytosol]. TRANS-RXNBWI-115525, no gene assigned.
- Cu2+ [extracellular space] + H2O [cytosol] + ATP [cytosol] -> Cu2+ [cytosol] + ADP [cytosol] + Phosphate [cytosol] + H+ [cytosol]. Copper transport via ABC system, encoded by SHH54157.1 or SHH93263.1 or SHI18203.1 or SHH74298.1 or SHH74227.1 or SHI09512.1 or SHH88494.1 or SHH99348.1.
- H2O [cytosol] + ATP [cytosol] + Cu2+ [cytosol] -> ADP [cytosol] + Phosphate [cytosol] + Cu2+ [extracellular space] + H+ [cytosol]. Copper-transporting ATPase (EC 3.6.3.-, 3.6.3.4, 3.A.3.-.-), encoded by SHH54157.1 or SHH93263.1 or SHI18203.1 or SHH74298.1 or SHH74227.1 or SHI09512.1 or SHH88494.1 or SHH99348.1.
- L-Leucine [extracellular space] + H2O [cytosol] + ATP [cytosol] -> L-Leucine [cytosol] + ADP [cytosol] + Phosphate [cytosol] + H+ [cytosol]. nonpolar-amino-acid-transporting ATPase (EC 3.6.3.22), encoded by SHI19736.1 or SHI12497.1 or SHI19730.1 or SHI12489.1 or SHI19755.1 or SHI12527.1 or SHI12507.1 or SHI19743.1 or SHI19749.1 or SHI12516.1.
- H+ [extracellular space] + L-Leucine [cytosol] -> H+ [cytosol] + L-Leucine [extracellular space]. L-leucine transport in via proton antiport (vacuolar), no gene assigned.
- Fe2+ [extracellular space] + H2O [cytosol] + ATP [cytosol] -> Fe2+ [cytosol] + ADP [cytosol] + Phosphate [cytosol] + H+ [cytosol]. iron (II) transport via ABC system, encoded by SHI03209.1.
- Fe2+ [cytosol] <-> Fe2+ [extracellular space]. iron (II) transport via diffusion (extracellular to periplasm), encoded by SHI10423.1 or SHH72329.1 or SHH99294.1 or SHI17900.1 or SHI10298.1.
- Zn2+ [extracellular space] + H2O [cytosol] + ATP [cytosol] -> Zn2+ [cytosol] + ADP [cytosol] + Phosphate [cytosol] + H+ [cytosol]. zinc transport via ABC system (EC 3.A.1.15.-, 7.2.2.s), encoded by SHI23364.1 or SHI23357.1 or SHH98819.1 or SHH98803.1 or SHI23370.1.
- Zn2+ [cytosol] + H+ [extracellular space] + K+ [extracellular space] <-> Zn2+ [extracellular space] + H+ [cytosol] + K+ [cytosol]. ZN2t4, encoded by SHI18368.1.
- Zn2+ [cytosol] -> Zn2+ [extracellular space]. zinc (Zn+2) transport via diffusion (extracellular to periplasm), no gene assigned.
- Co2+ [extracellular space] + H2O [cytosol] + ATP [cytosol] -> ADP [cytosol] + Phosphate [cytosol] + H+ [cytosol] + Co2+ [cytosol]. Cobalt-ABC transport, encoded by SHH98979.1 or SHH98966.1 or SHH98955.1 or SHH98943.1.
- Co2+ [cytosol] <-> Co2+ [extracellular space]. cobalt (Co+2) transport via diffusion (extracellular to periplasm), encoded by SHI12762.1 or SHH53119.1.
- D-Ribose [extracellular space] + H2O [cytosol] + ATP [cytosol] -> ADP [cytosol] + Phosphate [cytosol] + H+ [cytosol] + D-Ribose [cytosol]. monosaccharide-transporting ATPase (EC 3.6.3.17), encoded by SHI10141.1.
- H2O [cytosol] + ATP [cytosol] + D-Ribose [cytosol] -> ADP [cytosol] + Phosphate [cytosol] + H+ [cytosol] + D-Ribose [extracellular space]. D-ribose transport out via ABC system (EC 3.A.1.2.-), encoded by SHI10141.1.
- Mg [cytosol] <-> Mg [extracellular space]. magnesium transport in/out via permease (no H+) (EC 1.A.35.-.-), encoded by SHI12762.1 or SHH53119.1.
- H2O [cytosol] + ATP [cytosol] + Mg [extracellular space] -> ADP [cytosol] + Phosphate [cytosol] + H+ [cytosol] + Mg [cytosol]. Mg2+-importing ATPase (EC 3.6.3.2, 7.2.2.m), no gene assigned.
- 2 H+ [cytosol] + Mg [extracellular space] -> 2 H+ [extracellular space] + Mg [cytosol]. magnesium (Mg+2) transport in/out via proton antiport (periplasm), no gene assigned.
- cytochrome-aa-red [cytosol] + 0.5 O2 [cytosol] + 4 H+ [cytosol] -> cytochrome-aa-ox [cytosol] + H2O [cytosol] + 2 H+ [extracellular space]. cytochrome-aa oxidase (2 protons translocated), no gene assigned.
- Menaquinol 8 [cytosol] + cytochrome-aa-ox [cytosol] -> 2 H+ [extracellular space] + Menaquinone 8 [cytosol] + cytochrome-aa-red [cytosol]. cytochrome-aa reductase (menaquinol: 2 protons), no gene assigned.